UDP-N-acetylmuramoyl-pentapeptide biosynthesis III (meso-diaminopimelate containing) in an organism or community that the file does not name
Subsystem of filtered-Reactions.tbl (DriesClose/Validation-PaRMMoSaHN), a genome-scale metabolic model of an organism or community that the file does not name. It holds 7 reactions and 6 genes.

1. Phosphoenolpyruvate:UDP-N-acetyl-D-glucosamine 1-carboxyvinyl-transferase, EC 2.5.1.7
   Phosphoenolpyruvate + UDP-N-acetylglucosamine => Phosphate + UDP-N-acetylglucosamine enolpyruvate  (cytosol)
   Genes: HFBJIN_02390 or HFBJIN_26170

2. UDP-N-acetylmuramate:NADP+ oxidoreductase, EC 1.3.1.98, 1.1.1.158
   H+ + NADH + UDP-N-acetylglucosamine enolpyruvate => NAD + UDP-MurNAc  (cytosol)
   Genes: HFBJIN_24705

3. UDP-N-acetylmuramate:L-alanine ligase (ADP-forming), EC 6.3.2.8
   ATP + L-Alanine + UDP-MurNAc => Phosphate + H+ + ADP + UDP-N-acetylmuramoyl-L-alanine  (cytosol)
   Genes: HFBJIN_00440

4. UDP-N-acetylmuramate:NADP+ oxidoreductase, EC 1.3.1.98, 1.1.1.158
   H+ + NADPH + UDP-N-acetylglucosamine enolpyruvate => NADP + UDP-MurNAc  (cytosol)
   Genes: HFBJIN_24705

5. UDP-N-acetylmuramoyl-L-alanyl-D-glutamate:(L)-meso-2,6-diaminoheptanedioate gamma-ligase (ADP-forming), EC 6.3.2.13
   ATP + meso-2,6-Diaminopimelate + UDP-N-acetylmuramoyl-L-alanyl-D-glutamate => Phosphate + H+ + ADP + UDP-N-acetylmuramoyl-L-alanyl-D-gamma-glutamyl-meso-2-6-diaminopimelate  (cytosol)
   Genes: HFBJIN_07295

6. UDP-N-acetylmuramoyl-L-alanyl-D-glutamyl-meso-2,6-diaminoheptanedioate:D-alanyl-D-alanine ligase(ADP-forming), EC 6.3.2.10
   ATP + UDP-N-acetylmuramoyl-L-alanyl-D-gamma-glutamyl-meso-2-6-diaminopimelate + Ala-Ala => Phosphate + H+ + ADP + UDP-N-acetylmuramoyl-L-alanyl-D-glutamyl-6-carboxy-L-lysyl-D-alanyl- D-alanine  (cytosol)
   Genes: HFBJIN_08555

7. UDP-N-acetylmuramoyl-L-alanyl-D-glutamyl-L-lysine:alanyl-D-alanine ligase (ADP-forming), EC 6.3.2.10
   ATP + Ala-Ala + UDP-N-acetylmuramoyl-L-alanyl-D-glutamyl-L-lysine => Phosphate + H+ + ADP + UDP-N-acetylmuramoyl-L-alanyl-D-glutamyl-L-lysyl-D-alanyl-D-alanine  (cytosol)
   Genes: HFBJIN_08555